Pentose phosphate pathway in Marinobacter adhaerens HP15
Subsystem of KBase model GCF_000166295.1, a genome-scale metabolic model of Marinobacter adhaerens HP15. It holds 10 reactions and 10 genes.
The model file names no subsystems; reactions are grouped by the subsystem or pathway that their identifiers have in BiGG, VMH, KEGG or MetaCyc, so a group may be only a fragment of its pathway.

1. beta-D-Glucose-6-phosphate:NADP+ 1-oxoreductase, EC 1.1.1.49
   NADP + beta-D-Glucose 6-phosphate <-> NADPH + H+ + 6-phospho-D-glucono-1-5-lactone  (cytosol)
   Genes: HP15_RS10845

2. 6-Phospho-D-glucono-1,5-lactone lactonohydrolase, EC 3.1.1.31
   H2O + 6-phospho-D-glucono-1-5-lactone -> H+ + 6-Phospho-D-gluconate  (cytosol)
   Genes: HP15_RS10840

3. 6-Phospho-D-gluconate hydro-lyase(2-dehydro-3-deoxy-6-phospho-D-gluconate-forming), EC 4.2.1.12
   6-Phospho-D-gluconate -> H2O + 2-Keto-3-deoxy-6-phosphogluconate  (cytosol)
   Genes: HP15_RS10820

4. 2-dehydro-3-deoxy-D-gluconate-6-phosphate D-glyceraldehyde-3-phosphate-lyase, EC 4.1.2.-, 4.1.2.14
   2-Keto-3-deoxy-6-phosphogluconate <-> Pyruvate + Glyceraldehyde3-phosphate  (cytosol)
   Genes: HP15_RS10835

5. sedoheptulose-7-phosphate:D-glyceraldehyde-3-phosphate glyceronetransferase, EC 2.2.1.2
   Glyceraldehyde3-phosphate + Sedoheptulose7-phosphate <-> D-fructose-6-phosphate + D-Erythrose4-phosphate  (cytosol)
   Genes: HP15_RS11185

6. Sedoheptulose-7-phosphate:D-glyceraldehyde-3-phosphate glycolaldehyde transferase, EC 2.2.1.1
   Glyceraldehyde3-phosphate + Sedoheptulose7-phosphate <-> ribose-5-phosphate + D-Xylulose5-phosphate  (cytosol)
   Genes: HP15_RS14435

7. D-ribose-5-phosphate aldose-ketose-isomerase, EC 5.3.1.6
   ribose-5-phosphate <-> D-Ribulose5-phosphate  (cytosol)
   Genes: HP15_RS15940

8. D-Ribulose-5-phosphate 3-epimerase, EC 5.1.3.1
   D-Ribulose5-phosphate <-> D-Xylulose5-phosphate  (cytosol)
   Genes: HP15_RS16290

9. D-Xylulose 5-phosphate D-glyceraldehyde-3-phosphate-lyase (adding phosphate; acetyl-phosphate-forming), EC 4.1.2.22, 4.1.2.9
   Phosphate + D-Xylulose5-phosphate -> H2O + Glyceraldehyde3-phosphate + Acetylphosphate  (cytosol)
   Genes: HP15_RS16675

10. ATP:D-ribose-5-phosphate diphosphotransferase, EC 2.7.6.1
   ATP + ribose-5-phosphate <-> AMP + H+ + PRPP  (cytosol)
   Genes: HP15_RS03545

Genes: HP15_RS10835, HP15_RS15940, HP15_RS10820, HP15_RS16290, HP15_RS10840, HP15_RS11185, HP15_RS03545, HP15_RS16675, HP15_RS14435, HP15_RS10845